One subsystem of Saccharomyces cerevisiae S288c (matthiaskoenig/cy3sbml), a genome-scale metabolic model of Saccharomyces cerevisiae S288C: 10 reactions and 6 genes.
The model file names no subsystems; reactions are grouped by the subsystem or pathway that their identifiers have in BiGG, VMH, KEGG or MetaCyc, so a group may be only a fragment of its pathway.

1. R acetyl CoA C - acetyltransferase-mitochondrial, EC 2.3.1.9
   2 Acetyl-CoA => Acetoacetyl-CoA + CoA  (mitochondria)
   Genes: ERG10

2. R aldehyde dehydrogenase-indole 3 acetaldehyde-NAD- - mitochondrial, EC 1.2.1.3
   NAD+ + H2O + M Indole 3 acetaldehyde - => M Indole 3 acetate - + NADH + 2 H+  (mitochondria)
   Genes: ALD4

3. R L Tryptophanoxygen 2 3 - oxidoreductase-decyclizing, EC 1.13.11.11, 1.13.11.52
   O2 + L-Tryptophan => M L Formylkynurenine -  (cytosol)
   Genes: BNA2

4. R N Formyl L kynurenine - amidohydrolase, EC 3.5.1.9
   H2O + M L Formylkynurenine - => Formate + H+ + M L Kynurenine -  (cytosol)

5. R - kynureninase, EC 3.7.1.3
   H2O + M L Kynurenine - => H+ + L-Alanine + Anthranilate  (cytosol)
   Genes: BNA5

6. R kynurenine 3 - monooxygenase, EC 1.14.13.9
   H+ + NADPH + O2 + M L Kynurenine - => H2O + M 3 Hydroxy L kynurenine - + NADP+  (cytosol)
   Genes: BNA4

7. R 3 Hydroxy L kynurenine - hydrolase, EC 3.7.1.3
   M 3 Hydroxy L kynurenine - + H2O => L-Alanine + M 3 Hydroxyanthranilate -  (cytosol)
   Genes: BNA5

8. R 3 hydroxyanthranilate 3 4 - dioxygenase, EC 1.13.11.6
   O2 + M 3 Hydroxyanthranilate - => H+ + M 2 Amino 3 carboxymuconate semialdehyde -  (cytosol)
   Genes: BNA1

9. Picolinic acid decarboxylase, EC 4.1.1.45
   H+ + M 2 Amino 3 carboxymuconate semialdehyde - => CO2 + 2-Aminomuconate 6-semialdehyde  (cytosol)

10. Aminomuconate-semialdehyde dehydrogenase, EC 1.2.1.32
   H2O + 2-Aminomuconate 6-semialdehyde + NAD+ => 2-Aminomuconate + 2 H+ + NADH  (cytosol)

Genes: BNA1, ERG10, ALD4, BNA5, BNA4, BNA2

Subsystem: Tryptophan metabolism